EMBL GEMs Vibrio alginolyticus RM 24 2: Pyruvate metabolism
Organism: Vibrio alginolyticus RM 24 2
11 reactions and 16 genes.
The model file names no subsystems; reactions are grouped by the subsystem or pathway that their identifiers have in BiGG, VMH, KEGG or MetaCyc, so a group may be only a fragment of its pathway.

reaction | equation | compartment | EC | gene rule | PMID
ACKr: Acetate kinase | Acetate + ATP <-> Acetyl phosphate + ADP | cytosol | 2.7.2.15 | WP_053309278.1 or WP_053309365.1 or WP_053310587.1 | -
PTAr: Phosphotransacetylase | Acetyl-CoA + Phosphate <-> Acetyl phosphate + CoA | cytosol | 2.3.1.8 | WP_053309277.1 | -
ACS: Acetyl-CoA synthetase | Acetate + ATP + CoA -> Acetyl-CoA + AMP + Diphosphate | cytosol | 6.2.1.1 | WP_053309796.1 or WP_053310490.1 | -
ACALD: Acetaldehyde dehydrogenase (acetylating) | Acetaldehyde + CoA + NAD+ <-> Acetyl-CoA + H+ + NADH | cytosol | 1.2.1.10 | WP_053311769.1 | -
ADHEr: Acetaldehyde dehydrogenase | Acetyl-CoA + 2 H+ + 2 NADH -> CoA + Ethanol + 2 NAD+ | cytosol | - | WP_053311769.1 | -
ALCD2x: Alcohol dehydrogenase (ethanol) | Ethanol + NAD+ <-> Acetaldehyde + H+ + NADH | cytosol | 1.1.1.71 | WP_053308885.1 or WP_053310019.1 or WP_053310349.1 or WP_053311769.1 | -
ALCD2ir: Alcohol dehydrogenase  reverse rxn  acetaldehyde   ethanol | Acetaldehyde + H+ + NADH -> Ethanol + NAD+ | cytosol | 1.1.1.71 | WP_053310019.1 | -
ALR3: Aldose reductase (acetol) | Acetol + H+ + NADPH -> (S)-Propane-1,2-diol + NADP+ | cytosol | - | - | -
LDH_D: D-lactate dehydrogenase | D-Lactate + NAD+ <-> H+ + NADH + Pyruvate | cytosol | 1.1.1.28 | WP_053308928.1 | -
PFL: Pyruvate formate lyase | CoA + Pyruvate -> Acetyl-CoA + Formate | cytosol | 2.3.1.54 | WP_053310078.1 or WP_053310811.1 or (WP_053310078.1 and WP_053310081.1) or (WP_053310081.1 and WP_053310811.1) or (WP_053310078.1 and WP_053310081.1 and WP_053310811.1) | -
OAADC: Oxaloacetate decarboxylase | H+ + Oxaloacetate -> CO2 + Pyruvate | cytosol | 4.1.1.3 | WP_053309412.1 or WP_053312018.1 | -

Genes: WP_053311769.1, WP_053309278.1, WP_053309365.1, WP_053310587.1, WP_053309796.1, WP_053310490.1, WP_053310019.1, WP_053308885.1, WP_053310349.1, WP_053308928.1, WP_053309412.1, WP_053312018.1, WP_053310078.1, WP_053310811.1, WP_053310081.1, WP_053309277.1